Path2Models BMID000000142441: Terpenoid backbone biosynthesis
Organism: Pseudomonas aeruginosa M18
16 reactions and 17 genes.
The model assigns no subsystems; reactions are grouped by the KEGG pathway of their KEGG reaction, so a group may be only a fragment of its pathway. Arrows are two-way because the pipeline did not curate directions.

reaction | equation | compartment | EC | gene rule | PMID
MNXR341_i: Acetyl-CoA:acetyl-CoA C-acetyltransferase | CoA + acetoacetyl-CoA(4-) <=> 2 acetyl-CoA(4-) | intracellular | 2.3.1.16, 2.3.1.9 | PAM18_1015 or PAM18_1396 or PAM18_1511 or PAM18_2485 or PAM18_3044 or PAM18_3310 or PAM18_4894 | -
MNXR1819_i: 1-Deoxy-D-xylulose-5-phosphate pyruvate-lyase (carboxylating) | H(+) + pyruvate + D-glyceraldehyde 3-phosphate <=> CO(2) + 1-deoxy-D-xylulose 5-phosphate(2-) | intracellular | 2.2.1.7 | PAM18_0896 | -
MNXR1818_i: 1-Deoxy-D-xylulose-5-phosphate isomeroreductase | H(+) + NADPH + 1-deoxy-D-xylulose 5-phosphate(2-) <=> 2-C-methyl-D-erythritol 4-phosphate(2-) + NADP(+) | intracellular | 1.1.1.267 | PAM18_1296 | -
MNXR3483_i: CTP: 2-C-Methyl-D-erythritol 4-phosphate cytidylyltransferase | H(+) + diphosphate(3-) + 4-CDP-2-C-methyl-D-erythritol(2-) <=> H(+) + 2-C-methyl-D-erythritol 4-phosphate(2-) + CTP(3-) | intracellular | 2.7.7.60 | PAM18_1313 | -
MNXR57608_i: dimethyallyl diphosphate:NADP+ oxidoreductase | Dimethylallyl diphosphate + H2O + NADP(+) <=> H(+) + NADPH + 1-hydroxy-2-methyl-2-(E)-butenyl 4-diphosphate | intracellular | 1.17.1.2 | PAM18_4650 | -
MNXR57061_i: (E)-4-hydroxy-3-methylbut-2-en-1-yl-diphosphate:oxidized ferredoxin oxidoreductase (hydrating) | H(+) + 2-C-methyl-D-erythritol 2,4-cyclic diphosphate(2-) + 2 reduced ferredoxin <=> 2 oxidized ferredoxin + H2O + 1-hydroxy-2-methyl-2-(E)-butenyl 4-diphosphate | intracellular | 1.17.7.1 | PAM18_1135 | -
MNXR55241_i: R08210 | Dimethylallyl diphosphate + H2O + NAD(+) <=> H(+) + NADH(2-) + 1-hydroxy-2-methyl-2-(E)-butenyl 4-diphosphate | intracellular | 1.17.1.2 | PAM18_4650 | -
MNXR57060_i: isopentenyl-diphosphate:NAD(P)+ oxidoreductase | H2O + NADP(+) + Isopentenyl diphosphate <=> H(+) + NADPH + 1-hydroxy-2-methyl-2-(E)-butenyl 4-diphosphate | intracellular | 1.17.1.2 | PAM18_4650 | -
MNXR55660_i: isopentenyl-diphosphate:NAD+ oxidoreductase | H2O + NAD(+) + Isopentenyl diphosphate <=> H(+) + NADH(2-) + 1-hydroxy-2-methyl-2-(E)-butenyl 4-diphosphate | intracellular | 1.17.1.2 | PAM18_4650 | -
MNXR1102_i: ATP:4-(Cytidine 5'-diphospho)-2-C-methyl-D-erythritol 2-phosphotransferase | H(+) + 4-CDP-2-C-methyl-D-erythritol 2-phosphate + ADP <=> 4-CDP-2-C-methyl-D-erythritol(2-) + ATP | intracellular | 2.7.1.148 | PAM18_4766 | -
MNXR3474_i: 2-Phospho-4-(cytidine 5'-diphospho)-2-C-methyl-D-erythritol CMP-lyase (cyclizing) | 4-CDP-2-C-methyl-D-erythritol 2-phosphate <=> 2-C-methyl-D-erythritol 2,4-cyclic diphosphate(2-) + CMP | intracellular | 4.6.1.12 | PAM18_1319 | -
MNXR55238_i: GPPSYN-RXN | Dimethylallyl diphosphate + Isopentenyl diphosphate <=> Geranyl diphosphate + diphosphate(3-) | intracellular | 2.5.1.1, 2.5.1.10, 2.5.1.29 | PAM18_0897 | -
MNXR55607_i: Geranyl-diphosphate:isopentenyl-diphosphate geranyltrans-transferase | Geranyl diphosphate + Isopentenyl diphosphate <=> diphosphate(3-) + Farnesyl diphosphate | intracellular | 2.5.1.1, 2.5.1.10, 2.5.1.29 | PAM18_0897 | -
MNXR55990_i: (2E,6E)-farnesyl-diphosphate:isopentenyl-diphosphate cistransferase (adding 8 isopentenyl units) | Farnesyl diphosphate + 8 Isopentenyl diphosphate <=> 8 diphosphate(3-) + Undecaprenyl diphosphate | intracellular | 2.5.1.31 | PAM18_1294 | -
MNXR55435_i: trans,trans-Farnesyl-diphosphate:isopentenyl-diphosphate farnesyltranstransferase | Farnesyl diphosphate + Isopentenyl diphosphate <=> diphosphate(3-) + Geranylgeranyl diphosphate | intracellular | 2.5.1.29 | PAM18_0897 | -
MNXR55805_i: (2E,6E)-farnesyl-diphosphate:isopentenyl-diphosphate farnesyltranstransferase (adding 5 isopentenyl units) | Farnesyl diphosphate + 5 Isopentenyl diphosphate <=> 5 diphosphate(3-) + all-trans-Octaprenyl diphosphate | intracellular | 2.5.1.90 | PAM18_4662 | -